A KEGG organism pathway
Organism: Enterobacter kobei DSM 13645 (Prokaryotes > Bacteria > Enterobacteria > Enterobacter)
Genes are placed on KEGG's reference pathway by orthology. The organism may not use every step.
Only part of this genome's gene assignments is listed here.

Reactions
- 3-[(3aS,4S,5R,7aS)-5-Hydroxy-7a-methyl-1-oxooctahydro-1H-inden-4-yl]-3-oxopropanoyl-CoA => Acetyl-CoA + (3aS,4S,5R,7aS)-5-Hydroxy-7a-methyl-1-oxooctahydro-1H-indene-4-carboxyl-CoA. 3-[(3aS,4S,5R,7aS)-5-Hydroxy-7a-methyl-1-oxooctahydro-1H-inden-4-yl]-3-oxopropanoyl-CoA + CoA <=> (3aS,4S,5R,7aS)-5-Hydroxy-7a-methyl-1-oxooctahydro-1H-indene-4-carboxyl-CoA + Acetyl-CoA (R13479, EC 2.3.1.16). Catalysed by acetyl-CoA acyltransferase: fadI (BFV64_15955), fadA (BFV64_22415).
- 9-Carboxy-6-methyl-3,7-dioxononanoyl-CoA => Acetyl-CoA + 7-Carboxy-4-methyl-5-oxoheptanoyl-CoA. 9-Carboxy-6-methyl-3,7-dioxononanoyl-CoA + CoA <=> 7-Carboxy-4-methyl-5-oxoheptanoyl-CoA + Acetyl-CoA (R13483, EC 2.3.1.16). Catalysed by acetyl-CoA acyltransferase: fadI, fadA.
- 3,24-Dioxocholest-4-en-26-oyl-CoA => Propanoyl-CoA + 3-Oxochol-4-en-24-oyl-CoA. 3,24-Dioxocholest-4-en-26-oyl-CoA + CoA <=> 3-Oxochol-4-en-24-oyl-CoA + Propanoyl-CoA (R13467, EC 2.3.1.16). Catalysed by acetyl-CoA acyltransferase: fadI, fadA.
- 3,22-Dioxochol-4-en-24-oyl-CoA => Acetyl-CoA + 3-Oxopregnene-20-carboxyl-CoA. 3,22-Dioxochol-4-en-24-oyl-CoA + CoA <=> 3-Oxopregnene-20-carboxyl-CoA + Acetyl-CoA (R13471, EC 2.3.1.16). Catalysed by acetyl-CoA acyltransferase: fadI, fadA.

Name of this pathway: Steroid degradation - Enterobacter kobei DSM 13645
KEGG pathway ekb00984
Class: Metabolism > Xenobiotics biodegradation and metabolism
